# Biosynthesis of secondary metabolites - Chlamydia trachomatis L1/224
KEGG pathway ctlx01110
Organism: Chlamydia trachomatis L1/224 (Prokaryotes > Bacteria > Chlamydiota > Chlamydia)
The steps and any description are KEGG's general ones. This genome's genes are matched to them by orthology.
Class: Pathway map

Heme biosynthesis, plants and bacteria, glutamate => heme (module M00121, complete in this genome):
1) L-Glutamate <=> L-Glutamyl-tRNA(Glu). tRNA(Glu) + L-Glutamate + ATP <=> L-Glutamyl-tRNA(Glu) + Diphosphate + AMP (R05578, EC 6.1.1.17). Catalysed by glutamyl-tRNA synthetase: L1224_00465.
2) L-Glutamyl-tRNA(Glu) <=> (S)-4-Amino-5-oxopentanoate. L-Glutamyl-tRNA(Glu) + NADPH + H+ <=> (S)-4-Amino-5-oxopentanoate + tRNA(Glu) + NADP+ (R04109, EC 1.2.1.70). Catalysed by glutamyl-tRNA reductase: L1224_00697.
3) (S)-4-Amino-5-oxopentanoate <=> 5-Aminolevulinate. 5-Aminolevulinate <=> (S)-4-Amino-5-oxopentanoate (R02272, EC 5.4.3.8). Catalysed by glutamate-1-semialdehyde 2,1-aminomutase: L1224_00213.
4) 5-Aminolevulinate <=> Porphobilinogen. 2 5-Aminolevulinate <=> Porphobilinogen + 2 H2O (R00036, EC 4.2.1.24). Catalysed by porphobilinogen synthase: L1224_00665.
5) Porphobilinogen <=> Hydroxymethylbilane. 4 Porphobilinogen + H2O <=> Hydroxymethylbilane + 4 Ammonia (R00084, EC 2.5.1.61). Catalysed by hydroxymethylbilane synthase: L1224_00304.
6) Hydroxymethylbilane <=> Uroporphyrinogen III. Hydroxymethylbilane <=> Uroporphyrinogen III + H2O (R03165, EC 4.2.1.75). Catalysed by uroporphyrinogen-III synthase: L1224_00452.
7) Uroporphyrinogen III <=> Coproporphyrinogen III. Uroporphyrinogen III <=> Coproporphyrinogen III + 4 CO2 (R03197, EC 4.1.1.37). Catalysed by uroporphyrinogen decarboxylase: L1224_00792.
8) Coproporphyrinogen III <=> Protoporphyrinogen IX. Coproporphyrinogen III + 2 S-Adenosyl-L-methionine <=> Protoporphyrinogen IX + 2 CO2 + 2 L-Methionine + 2 5'-Deoxyadenosine (R06895, EC 1.3.98.3). Catalysed by oxygen-independent coproporphyrinogen III oxidase: L1224_00791.
9) Protoporphyrinogen IX <=> Protoporphyrin. Protoporphyrinogen IX + 3 Oxygen <=> Protoporphyrin + 3 Hydrogen peroxide (R03222, EC 1.3.3.4). Catalysed by protoporphyrinogen/coproporphyrinogen III oxidase: L1224_00790.
10) Protoporphyrin <=> Heme. Protoporphyrin + Fe2+ <=> Heme + 2 H+ (R00310, EC 4.98.1.1). Catalysed by protoporphyrin/coproporphyrin ferrochelatase: L1224_00510.

Shikimate pathway, phosphoenolpyruvate + erythrose-4P => chorismate (module M00022, complete in this genome):
1) Phosphoenolpyruvate + D-Erythrose 4-phosphate <=> 2-Dehydro-3-deoxy-D-arabino-heptonate 7-phosphate. Phosphoenolpyruvate + D-Erythrose 4-phosphate + H2O <=> 2-Dehydro-3-deoxy-D-arabino-heptonate 7-phosphate + Orthophosphate (R01826, EC 2.5.1.54). Catalysed by 3-deoxy-7-phosphoheptulonate synthase: L1224_00396.
2) 2-Dehydro-3-deoxy-D-arabino-heptonate 7-phosphate <=> 3-Dehydroquinate. 2-Dehydro-3-deoxy-D-arabino-heptonate 7-phosphate <=> 3-Dehydroquinate + Orthophosphate (R03083, EC 4.2.3.4). Catalysed by 3-dehydroquinate synthase: L1224_00383.
3) 3-Dehydroquinate <=> 3-Dehydroshikimate. 3-Dehydroquinate <=> 3-Dehydroshikimate + H2O (R03084, EC 4.2.1.10). Catalysed by 3-dehydroquinate dehydratase / shikimate dehydrogenase: L1224_00384.
4) 3-Dehydroshikimate <=> Shikimate. Shikimate + NADP+ <=> 3-Dehydroshikimate + NADPH + H+ (R02413, EC 1.1.1.25). Catalysed by 3-dehydroquinate dehydratase / shikimate dehydrogenase: L1224_00384.
5) Shikimate <=> Shikimate 3-phosphate. ATP + Shikimate <=> ADP + Shikimate 3-phosphate (R02412, EC 2.7.1.71). Catalysed by shikimate kinase: L1224_00381.
6) Shikimate 3-phosphate <=> 5-O-(1-Carboxyvinyl)-3-phosphoshikimate. Phosphoenolpyruvate + Shikimate 3-phosphate <=> Orthophosphate + 5-O-(1-Carboxyvinyl)-3-phosphoshikimate (R03460, EC 2.5.1.19). Catalysed by 3-phosphoshikimate 1-carboxyvinyltransferase: L1224_00380.
7) 5-O-(1-Carboxyvinyl)-3-phosphoshikimate <=> Chorismate. 5-O-(1-Carboxyvinyl)-3-phosphoshikimate <=> Chorismate + Orthophosphate (R01714, EC 4.2.3.5). Catalysed by chorismate synthase: L1224_00382.

Riboflavin biosynthesis, plants and bacteria, GTP => riboflavin/FMN/FAD (module M00125, partly present):
1) GTP <=> 2,5-Diamino-6-(5-phospho-D-ribosylamino)pyrimidin-4(3H)-one. GTP + 4 H2O <=> Formate + 2,5-Diamino-6-(5-phospho-D-ribosylamino)pyrimidin-4(3H)-one + 2 Orthophosphate (R00425, EC 3.5.4.25). Catalysed by 3,4-dihydroxy 2-butanone 4-phosphate synthase / GTP cyclohydrolase II: L1224_00772.
2) 2,5-Diamino-6-(5-phospho-D-ribosylamino)pyrimidin-4(3H)-one <=> 5-Amino-6-(5'-phosphoribosylamino)uracil. 2,5-Diamino-6-(5-phospho-D-ribosylamino)pyrimidin-4(3H)-one + H2O <=> 5-Amino-6-(5'-phosphoribosylamino)uracil + Ammonia (R03459, EC 3.5.4.26). Catalysed by diaminohydroxyphosphoribosylaminopyrimidine deaminase / 5-amino-6-(5-phosphoribosylamino)uracil reductase: L1224_00771.
3) 5-Amino-6-(5'-phosphoribosylamino)uracil <=> 5-Amino-6-(5'-phospho-D-ribitylamino)uracil. 5-Amino-6-(5'-phospho-D-ribitylamino)uracil + NADP+ <=> 5-Amino-6-(5'-phosphoribosylamino)uracil + NADPH + H+ (R03458, EC 1.1.1.193). Catalysed by diaminohydroxyphosphoribosylaminopyrimidine deaminase / 5-amino-6-(5-phosphoribosylamino)uracil reductase: L1224_00771.
4) 5-Amino-6-(5'-phospho-D-ribitylamino)uracil <=> 5-Amino-6-(1-D-ribitylamino)uracil. Reaction R07280. No gene is listed for this step.
5) New starting compound: D-Ribulose 5-phosphate <=> L-3,4-Dihydroxybutan-2-one 4-phosphate. D-Ribulose 5-phosphate <=> L-3,4-Dihydroxybutan-2-one 4-phosphate + Formate (R07281, EC 4.1.99.12). Catalysed by 3,4-dihydroxy 2-butanone 4-phosphate synthase / GTP cyclohydrolase II: L1224_00772.
6) 5-Amino-6-(1-D-ribitylamino)uracil + L-3,4-Dihydroxybutan-2-one 4-phosphate <=> 6,7-Dimethyl-8-(D-ribityl)lumazine. 5-Amino-6-(1-D-ribitylamino)uracil + L-3,4-Dihydroxybutan-2-one 4-phosphate <=> 6,7-Dimethyl-8-(D-ribityl)lumazine + 2 H2O + Orthophosphate (R04457, EC 2.5.1.78). Catalysed by 6,7-dimethyl-8-ribityllumazine synthase: L1224_00773.
7) 6,7-Dimethyl-8-(D-ribityl)lumazine <=> Riboflavin. 2 6,7-Dimethyl-8-(D-ribityl)lumazine <=> Riboflavin + 5-Amino-6-(1-D-ribitylamino)uracil (R00066, EC 2.5.1.9). Catalysed by riboflavin synthase: L1224_00420.
8) Riboflavin <=> FMN. ATP + Riboflavin <=> ADP + FMN (R00549, EC 2.7.1.26). Catalysed by riboflavin kinase / FMN adenylyltransferase: L1224_00094.
9) FMN <=> FAD. ATP + FMN <=> Diphosphate + FAD (R00161, EC 2.7.7.2). Catalysed by riboflavin kinase / FMN adenylyltransferase: L1224_00094.

C5 isoprenoid biosynthesis, non-mevalonate pathway (module M00096, partly present):
1) D-Glyceraldehyde 3-phosphate + Pyruvate <=> 1-Deoxy-D-xylulose 5-phosphate. Pyruvate + D-Glyceraldehyde 3-phosphate <=> 1-Deoxy-D-xylulose 5-phosphate + CO2 (R05636, EC 2.2.1.7). Catalysed by 1-deoxy-D-xylulose-5-phosphate synthase: L1224_00342.
2) 1-Deoxy-D-xylulose 5-phosphate <=> 2-C-Methyl-D-erythritol 4-phosphate. 2-C-Methyl-D-erythritol 4-phosphate + NADP+ <=> 1-Deoxy-D-xylulose 5-phosphate + NADPH + H+ (R05688, EC 1.1.1.267). Catalysed by 1-deoxy-D-xylulose-5-phosphate reductoisomerase: L1224_00074.
3) 2-C-Methyl-D-erythritol 4-phosphate <=> 4-(Cytidine 5'-diphospho)-2-C-methyl-D-erythritol. 2-C-Methyl-D-erythritol 4-phosphate + CTP <=> 4-(Cytidine 5'-diphospho)-2-C-methyl-D-erythritol + Diphosphate (R05633, EC 2.7.7.60). Catalysed by 2-C-methyl-D-erythritol 4-phosphate cytidylyltransferase: L1224_00482.
4) 4-(Cytidine 5'-diphospho)-2-C-methyl-D-erythritol <=> 2-Phospho-4-(cytidine 5'-diphospho)-2-C-methyl-D-erythritol. 4-(Cytidine 5'-diphospho)-2-C-methyl-D-erythritol + ATP <=> 2-Phospho-4-(cytidine 5'-diphospho)-2-C-methyl-D-erythritol + ADP (R05634, EC 2.7.1.148). Catalysed by 4-diphosphocytidyl-2-C-methyl-D-erythritol kinase: L1224_00854.
5) 2-Phospho-4-(cytidine 5'-diphospho)-2-C-methyl-D-erythritol <=> 2-C-Methyl-D-erythritol 2,4-cyclodiphosphate. 2-Phospho-4-(cytidine 5'-diphospho)-2-C-methyl-D-erythritol <=> 2-C-Methyl-D-erythritol 2,4-cyclodiphosphate + CMP (R05637, EC 4.6.1.12). Catalysed by 2-C-methyl-D-erythritol 2,4-cyclodiphosphate synthase: L1224_00453.
6) 2-C-Methyl-D-erythritol 2,4-cyclodiphosphate <=> 1-Hydroxy-2-methyl-2-butenyl 4-diphosphate. 2-C-Methyl-D-erythritol 2,4-cyclodiphosphate + 2 Reduced ferredoxin <=> 1-Hydroxy-2-methyl-2-butenyl 4-diphosphate + H2O + 2 Oxidized ferredoxin (R08689, EC 1.17.7.1). Catalysed by (E)-4-hydroxy-3-methylbut-2-enyl-diphosphate synthase: L1224_00059. Alternatively: 1-Hydroxy-2-methyl-2-butenyl 4-diphosphate + H2O + Oxidized flavodoxin <=> 2-C-Methyl-D-erythritol 2,4-cyclodiphosphate + Reduced flavodoxin (R10859, EC 1.17.7.3). Catalysed by (E)-4-hydroxy-3-methylbut-2-enyl-diphosphate synthase: L1224_00059.
7) 1-Hydroxy-2-methyl-2-butenyl 4-diphosphate <=> Isopentenyl diphosphate. 1-Hydroxy-2-methyl-2-butenyl 4-diphosphate + 2 Reduced ferredoxin + 2 H+ <=> Isopentenyl diphosphate + 2 Oxidized ferredoxin + H2O (R05884, EC 1.17.7.4). Catalysed by 4-hydroxy-3-methylbut-2-en-1-yl diphosphate reductase: L1224_00917.
8) Isopentenyl diphosphate <=> Dimethylallyl diphosphate. Reaction R01123. No gene is listed for this step.

Lysine biosynthesis, DAP aminotransferase pathway, aspartate => lysine (module M00527, partly present):
1) L-Aspartate <=> 4-Phospho-L-aspartate. ATP + L-Aspartate <=> ADP + 4-Phospho-L-aspartate (R00480, EC 2.7.2.4). Catalysed by aspartate kinase: L1224_00376.
2) 4-Phospho-L-aspartate <=> L-Aspartate 4-semialdehyde. L-Aspartate 4-semialdehyde + Orthophosphate + NADP+ <=> 4-Phospho-L-aspartate + NADPH + H+ (R02291, EC 1.2.1.11). Catalysed by aspartate-semialdehyde dehydrogenase: L1224_00377.
3) L-Aspartate 4-semialdehyde <=> (2S,4S)-4-Hydroxy-2,3,4,5-tetrahydrodipicolinate. L-Aspartate 4-semialdehyde + Pyruvate <=> (2S,4S)-4-Hydroxy-2,3,4,5-tetrahydrodipicolinate + H2O (R10147, EC 4.3.3.7). Catalysed by 4-hydroxy-tetrahydrodipicolinate synthase: L1224_00375.
4) (2S,4S)-4-Hydroxy-2,3,4,5-tetrahydrodipicolinate <=> 2,3,4,5-Tetrahydrodipicolinate. 2,3,4,5-Tetrahydrodipicolinate + NAD+ + H2O <=> (2S,4S)-4-Hydroxy-2,3,4,5-tetrahydrodipicolinate + NADH + H+ (R04198, EC 1.17.1.8). Catalysed by 4-hydroxy-tetrahydrodipicolinate reductase: L1224_00378. Alternatively: 2,3,4,5-Tetrahydrodipicolinate + NADP+ + H2O <=> (2S,4S)-4-Hydroxy-2,3,4,5-tetrahydrodipicolinate + NADPH + H+ (R04199, EC 1.17.1.8). Catalysed by 4-hydroxy-tetrahydrodipicolinate reductase: L1224_00378.
5) 2,3,4,5-Tetrahydrodipicolinate <=> LL-2,6-Diaminoheptanedioate. LL-2,6-Diaminoheptanedioate + 2-Oxoglutarate <=> 2,3,4,5-Tetrahydrodipicolinate + L-Glutamate + H2O (R07613, EC 2.6.1.83). Catalysed by LL-diaminopimelate aminotransferase: L1224_00405.
6) LL-2,6-Diaminoheptanedioate <=> meso-2,6-Diaminoheptanedioate (R02735, EC 5.1.1.7). Catalysed by diaminopimelate epimerase: L1224_00449.
7) meso-2,6-Diaminoheptanedioate <=> L-Lysine. Reaction R00451. No gene is listed for this step.

Trehalose biosynthesis, D-glucose-1P => trehalose (module M00565, partly present):
1) D-Glucose 1-phosphate <=> ADP-glucose. ATP + D-Glucose 1-phosphate <=> Diphosphate + ADP-glucose (R00948, EC 2.7.7.27). Catalysed by glucose-1-phosphate adenylyltransferase: L1224_00514.
2) ADP-glucose <=> Amylose. ADP-glucose + Amylose <=> ADP + Amylose (R02421, EC 2.4.1.21). Catalysed by starch synthase: L1224_00847.
3) Amylose <=> Starch (R02110, EC 2.4.1.18). Catalysed by 1,4-alpha-glucan branching enzyme: L1224_00926.
4) Starch <=> Maltodextrin. Starch + n H2O <=> (n+1) Maltodextrin (R11261, EC 3.2.1.68). Catalysed by isoamylase: L1224_00044.
5) Maltodextrin <=> 1-alpha-D-[(1->4)-alpha-D-Glucosyl](n-1)-alpha-D-glucopyranoside. Reaction R01824. No gene is listed for this step.
6) 1-alpha-D-[(1->4)-alpha-D-Glucosyl](n-1)-alpha-D-glucopyranoside <=> alpha,alpha-Trehalose. Reaction R11256. No gene is listed for this step.

C10-C20 isoprenoid biosynthesis, bacteria (module M00364, partly present):
1) Dimethylallyl diphosphate + Isopentenyl diphosphate <=> Geranyl diphosphate. Dimethylallyl diphosphate + Isopentenyl diphosphate <=> Diphosphate + Geranyl diphosphate (R01658, EC 2.5.1.1). Catalysed by geranylgeranyl diphosphate synthase, type II: L1224_00659.
2) Geranyl diphosphate + Isopentenyl diphosphate <=> trans,trans-Farnesyl diphosphate. Geranyl diphosphate + Isopentenyl diphosphate <=> Diphosphate + trans,trans-Farnesyl diphosphate (R02003, EC 2.5.1.10). Catalysed by geranylgeranyl diphosphate synthase, type II: L1224_00659.
3) trans,trans-Farnesyl diphosphate + Isopentenyl diphosphate <=> Geranylgeranyl diphosphate. trans,trans-Farnesyl diphosphate + Isopentenyl diphosphate <=> Diphosphate + Geranylgeranyl diphosphate (R02061, EC 2.5.1.29). Catalysed by geranylgeranyl diphosphate synthase, type II: L1224_00659.

Further reactions:
  trans-Anhydromevalonate 5-phosphate <=> Isopentenyl phosphate. trans-Anhydromevalonate 5-phosphate <=> Isopentenyl phosphate + CO2 (R12895, EC 4.1.1.126). Catalysed by flavin prenyltransferase: L1224_00223.
  Glycine <=> L-Serine. 5,10-Methylenetetrahydrofolate + Glycine + H2O <=> Tetrahydrofolate + L-Serine (R00945, EC 2.1.2.1). Catalysed by glycine hydroxymethyltransferase: L1224_00451.
  Glycine <=> Ammonia. Glycine + Tetrahydrofolate + NAD+ <=> 5,10-Methylenetetrahydrofolate + Ammonia + CO2 + NADH + H+ (R01221, EC 1.4.1.27). Catalysed by dihydrolipoyl dehydrogenase: L1224_00585; glycine cleavage system H protein: L1224_00287.
  Demethylmenaquinol <=> Menaquinol. Demethylmenaquinol + S-Adenosyl-L-methionine <=> Menaquinol + S-Adenosyl-L-homocysteine (R09736, EC 2.1.1.163). Catalysed by demethylmenaquinone methyltransferase / 2-methoxy-6-polyprenyl-1,4-benzoquinol methylase: L1224_00447.
  4-Hydroxybenzoate + all-trans-Polyprenyl diphosphate <=> 4-Hydroxy-3-polyprenylbenzoate. all-trans-Polyprenyl diphosphate + 4-Hydroxybenzoate <=> 4-Hydroxy-3-polyprenylbenzoate + Diphosphate (R05000, EC 2.5.1.39). Catalysed by 4-hydroxybenzoate polyprenyltransferase: L1224_00222.
  4-Hydroxy-3-polyprenylbenzoate <=> 2-Polyprenylphenol. 2-Polyprenylphenol + CO2 <=> 4-Hydroxy-3-polyprenylbenzoate (R04985, EC 4.1.1.98). Catalysed by flavin prenyltransferase: L1224_00223.
  2-Methoxy-6-all-trans-polyprenyl-1,4-benzoquinol <=> 5-Methoxy-2-methyl-3-(all-trans-polyprenyl)benzene-1,4-diol. S-Adenosyl-L-methionine + 2-Methoxy-6-all-trans-polyprenyl-1,4-benzoquinol <=> S-Adenosyl-L-homocysteine + 5-Methoxy-2-methyl-3-(all-trans-polyprenyl)benzene-1,4-diol (R09737, EC 2.1.1.201). Catalysed by demethylmenaquinone methyltransferase / 2-methoxy-6-polyprenyl-1,4-benzoquinol methylase: L1224_00447.
  D-Mannose 6-phosphate <=> D-Mannose 1-phosphate (R01818, EC 5.4.2.8). Catalysed by phosphomannomutase: L1224_00300.
  Anthraniloyl-CoA <=> 2-Methylquinolin-4-ol. Anthraniloyl-CoA + 2 Malonyl-CoA <=> 2-Methylquinolin-4-ol + 3 CO2 + 3 CoA (R12049, EC 2.3.1.-). Catalysed by acyl carrier protein: L1224_00241.
  Indoleglycerol phosphate <=> Indole. Indoleglycerol phosphate <=> Indole + D-Glyceraldehyde 3-phosphate (R02340, EC 4.2.1.20). Catalysed by tryptophan synthase alpha chain: L1224_00171; tryptophan synthase beta chain: L1224_00170.
  (S)-Malate <=> Oxaloacetate. (S)-Malate + NAD+ <=> Oxaloacetate + NADH + H+ (R00342, EC 1.1.1.37). Catalysed by malate dehydrogenase: L1224_00390.
  Indoleglycerol phosphate <=> L-Tryptophan. L-Serine + Indoleglycerol phosphate <=> L-Tryptophan + D-Glyceraldehyde 3-phosphate + H2O (R02722, EC 4.2.1.20). Catalysed by tryptophan synthase alpha chain: L1224_00171; tryptophan synthase beta chain: L1224_00170.
  Phenylpyruvate <=> L-Phenylalanine. L-Phenylalanine + 2-Oxoglutarate <=> Phenylpyruvate + L-Glutamate (R00694, EC 2.6.1.1). Catalysed by aspartate aminotransferase: L1224_00670.
  trans,trans-Farnesyl diphosphate <=> di-trans,poly-cis-Undecaprenyl diphosphate. trans,trans-Farnesyl diphosphate + 8 Isopentenyl diphosphate <=> di-trans,poly-cis-Undecaprenyl diphosphate + 8 Diphosphate (R06447, EC 2.5.1.31). Catalysed by undecaprenyl diphosphate synthase: L1224_00470.
  Acyl-carrier protein + Malonyl-CoA <=> Malonyl-[acyl-carrier protein]. Malonyl-CoA + Acyl-carrier protein <=> CoA + Malonyl-[acyl-carrier protein] (R01626, EC 2.3.1.39). Catalysed by [acyl-carrier-protein] S-malonyltransferase: L1224_00243.
  Acetyl-CoA <=> Malonyl-CoA. ATP + Acetyl-CoA + HCO3- <=> ADP + Orthophosphate + Malonyl-CoA (R00742, EC 6.4.1.2). Catalysed by acetyl-CoA carboxylase, biotin carboxylase subunit: L1224_00126; acetyl-CoA carboxylase carboxyl transferase subunit alpha: L1224_00270; acetyl-CoA carboxylase carboxyl transferase subunit beta: L1224_00298; acetyl-CoA carboxylase biotin carboxyl carrier protein: L1224_00125.
  Malonyl-CoA <=> Dodecanoyl-[acyl-carrier protein]. Malonyl-CoA + Acetyl-CoA <=> Dodecanoyl-[acyl-carrier protein] (R11671). Catalysed by 3-oxoacyl-[acyl-carrier protein] reductase: L1224_00242; enoyl-[acyl-carrier protein] reductase I: L1224_00105; [acyl-carrier-protein] S-malonyltransferase: L1224_00243.
  L-Aspartate <=> Oxaloacetate. L-Aspartate + 2-Oxoglutarate <=> Oxaloacetate + L-Glutamate (R00355, EC 2.6.1.1). Catalysed by aspartate aminotransferase: L1224_00670.
  Pyruvate <=> Phosphoenolpyruvate. ATP + Pyruvate <=> ADP + Phosphoenolpyruvate (R00200, EC 2.7.1.40). Catalysed by pyruvate kinase: L1224_00343.
  Pyruvate <=> Acetyl-CoA. Pyruvate + CoA + NAD+ <=> Acetyl-CoA + CO2 + NADH + H+ (R00209, EC 1.2.1.104). Catalysed by pyruvate dehydrogenase E1 component subunit alpha: L1224_00250; pyruvate dehydrogenase E1 component subunit beta: L1224_00251; dihydrolipoyl dehydrogenase: L1224_00585; pyruvate dehydrogenase E2 component (dihydrolipoyllysine-residue acetyltransferase): L1224_00252.
  Oxaloacetate <=> Phosphoenolpyruvate. GTP + Oxaloacetate <=> GDP + Phosphoenolpyruvate + CO2 (R00431, EC 4.1.1.32). Catalysed by phosphoenolpyruvate carboxykinase (GTP): L1224_00751.
  Oxaloacetate <=> Phosphoenolpyruvate. ITP + Oxaloacetate <=> IDP + Phosphoenolpyruvate + CO2 (R00726, EC 4.1.1.32). Catalysed by phosphoenolpyruvate carboxykinase (GTP): L1224_00751.
  4-Coumarate <=> 4-Hydroxystyrene. 4-Coumarate <=> 4-Hydroxystyrene + CO2 (R02952, EC 4.1.1.102). Catalysed by flavin prenyltransferase: L1224_00223.
  L-Tyrosine <=> 3-(4-Hydroxyphenyl)pyruvate. L-Tyrosine + 2-Oxoglutarate <=> 3-(4-Hydroxyphenyl)pyruvate + L-Glutamate (R00734, EC 2.6.1.1). Catalysed by aspartate aminotransferase: L1224_00670.
  Dimethylallyl diphosphate <=> tRNA containing 6-isopentenyladenosine. Dimethylallyl diphosphate + tRNA adenine <=> Diphosphate + tRNA containing 6-isopentenyladenosine (R01122, EC 2.5.1.75). Catalysed by tRNA dimethylallyltransferase: L1224_00815.
  Dimethylallyl diphosphate <=> 1-Hydroxy-2-methyl-2-butenyl 4-diphosphate. Dimethylallyl diphosphate + 2 Oxidized ferredoxin + H2O <=> 1-Hydroxy-2-methyl-2-butenyl 4-diphosphate + 2 Reduced ferredoxin + 2 H+ (R08210, EC 1.17.7.4). Catalysed by 4-hydroxy-3-methylbut-2-en-1-yl diphosphate reductase: L1224_00917.
  3-[(1-Carboxyvinyl)oxy]benzoate <=> 6-Amino-6-deoxyfutalosine. S-Adenosyl-L-methionine + 3-[(1-Carboxyvinyl)oxy]benzoate + H2O <=> 6-Amino-6-deoxyfutalosine + L-Methionine + HCO3- (R10667, EC 2.5.1.120). Catalysed by aminodeoxyfutalosine synthase: L1224_00445.
  Dehypoxanthine futalosine <=> Cyclic dehypoxanthine futalosine. Dehypoxanthine futalosine + S-Adenosyl-L-methionine <=> Cyclic dehypoxanthine futalosine + 5'-Deoxyadenosine + L-Methionine (R08588, EC 1.21.98.1). Catalysed by cyclic dehypoxanthinyl futalosine synthase: L1224_00816.
  L-Valine <=> 3-Methyl-2-oxobutanoic acid. L-Valine + H2O + NAD+ <=> 3-Methyl-2-oxobutanoic acid + Ammonia + NADH + H+ (R01434, EC 1.4.1.9). Catalysed by leucine dehydrogenase: L1224_00822.
  L-Isoleucine <=> (S)-3-Methyl-2-oxopentanoic acid. L-Isoleucine + NAD+ + H2O <=> (S)-3-Methyl-2-oxopentanoic acid + Ammonia + NADH + H+ (R02196, EC 1.4.1.9). Catalysed by leucine dehydrogenase: L1224_00822.
  2-Oxoglutarate <=> Succinyl-CoA. 2-Oxoglutarate + CoA + NAD+ <=> Succinyl-CoA + CO2 + NADH + H+ (R08549, EC 1.2.1.105). Catalysed by 2-oxoglutarate dehydrogenase E1 component: L1224_00056; dihydrolipoyl dehydrogenase: L1224_00585; 2-oxoglutarate dehydrogenase E2 component (dihydrolipoamide succinyltransferase): L1224_00057, L1224_00415.
  Uroporphyrinogen I <=> Coproporphyrinogen I. Uroporphyrinogen I <=> Coproporphyrinogen I + 4 CO2 (R04972, EC 4.1.1.37). Catalysed by uroporphyrinogen decarboxylase: L1224_00792.
  Coproporphyrinogen III <=> Coproporphyrin III. Coproporphyrinogen III + 3 Oxygen <=> Coproporphyrin III + 3 Hydrogen peroxide (R04178, EC 1.3.3.15). Catalysed by protoporphyrinogen/coproporphyrinogen III oxidase: L1224_00790.
  3-Phospho-D-glycerate <=> 3-Phospho-D-glyceroyl phosphate. ATP + 3-Phospho-D-glycerate <=> ADP + 3-Phospho-D-glyceroyl phosphate (R01512, EC 2.7.2.3). Catalysed by phosphoglycerate kinase: L1224_00733.
  2-Phospho-D-glycerate <=> Phosphoenolpyruvate. 2-Phospho-D-glycerate <=> Phosphoenolpyruvate + H2O (R00658, EC 4.2.1.11). Catalysed by enolase 1/2/3: L1224_00615.
  2-Phospho-D-glycerate <=> 3-Phospho-D-glycerate (R01518, EC 5.4.2.11). Catalysed by 2,3-bisphosphoglycerate-dependent phosphoglycerate mutase: L1224_00763.
  CDP-diacylglycerol <=> Phosphatidylserine. CDP-diacylglycerol + L-Serine <=> CMP + Phosphatidylserine (R01800, EC 2.7.8.8). Catalysed by CDP-diacylglycerol---serine O-phosphatidyltransferase: L1224_00880.
  Phosphatidylserine <=> Phosphatidylethanolamine. Phosphatidylserine <=> Phosphatidylethanolamine + CO2 (R02055, EC 4.1.1.65). Catalysed by phosphatidylserine decarboxylase: L1224_00739.
  Phosphatidate <=> CDP-diacylglycerol. CTP + Phosphatidate <=> Diphosphate + CDP-diacylglycerol (R01799, EC 2.7.7.41). Catalysed by phosphatidate cytidylyltransferase: L1224_00471.
  Phosphatidate <=> 1-Acyl-sn-glycerol 3-phosphate. Phosphatidate + CoA <=> 1-Acyl-sn-glycerol 3-phosphate + Acyl-CoA (R02241, EC 2.3.1.51). Catalysed by 1-acyl-sn-glycerol-3-phosphate acyltransferase: L1224_00473, L1224_00824.
  ADP <=> ATP. ATP + NDP <=> ADP + Nucleoside triphosphate (R00331, EC 2.7.4.6). Catalysed by nucleoside-diphosphate kinase: L1224_00526.
  sn-Glycerol 3-phosphate <=> Glycerone phosphate. sn-Glycerol 3-phosphate + NAD+ <=> Glycerone phosphate + NADH + H+ (R00842, EC 1.1.1.94). Catalysed by glycerol-3-phosphate dehydrogenase (NAD(P)+): L1224_00755.
  sn-Glycerol 3-phosphate <=> Glycerone phosphate. sn-Glycerol 3-phosphate + NADP+ <=> Glycerone phosphate + NADPH + H+ (R00844, EC 1.1.1.94). Catalysed by glycerol-3-phosphate dehydrogenase (NAD(P)+): L1224_00755.
  D-Ribulose 5-phosphate <=> D-Xylulose 5-phosphate (R01529, EC 5.1.3.1). Catalysed by ribulose-phosphate 3-epimerase: L1224_00123.
  2-Polyprenyl-6-methoxy-1,4-benzoquinone <=> 2-Polyprenyl-3-methyl-6-methoxy-1,4-benzoquinone. 2-Polyprenyl-6-methoxy-1,4-benzoquinone + S-Adenosyl-L-methionine <=> 2-Polyprenyl-3-methyl-6-methoxy-1,4-benzoquinone + S-Adenosyl-L-homocysteine (R08774). Catalysed by demethylmenaquinone methyltransferase / 2-methoxy-6-polyprenyl-1,4-benzoquinol methylase: L1224_00447.
  D-Fructose 6-phosphate <=> D-Fructose 1,6-bisphosphate. ATP + D-Fructose 6-phosphate <=> ADP + D-Fructose 1,6-bisphosphate (R00756, EC 2.7.1.11). Catalysed by 6-phosphofructokinase 1: L1224_00206.
  D-Fructose 1,6-bisphosphate <=> Glycerone phosphate + D-Glyceraldehyde 3-phosphate (R01068, EC 4.1.2.13). Catalysed by fructose-bisphosphate aldolase, class I: L1224_00218.
  D-Glyceraldehyde 3-phosphate <=> Glycerone phosphate (R01015, EC 5.3.1.1). Catalysed by triosephosphate isomerase (TIM): L1224_00338.
  D-Glyceraldehyde 3-phosphate <=> 3-Phospho-D-glyceroyl phosphate. D-Glyceraldehyde 3-phosphate + Orthophosphate + NAD+ <=> 3-Phospho-D-glyceroyl phosphate + NADH + H+ (R01061, EC 1.2.1.12). Catalysed by glyceraldehyde 3-phosphate dehydrogenase (phosphorylating): L1224_00532.
  D-Glyceraldehyde 3-phosphate + D-Fructose 6-phosphate <=> D-Erythrose 4-phosphate + D-Xylulose 5-phosphate. D-Fructose 6-phosphate + D-Glyceraldehyde 3-phosphate <=> D-Erythrose 4-phosphate + D-Xylulose 5-phosphate (R01067, EC 2.2.1.1). Catalysed by transketolase: L1224_00798.
  D-Glyceraldehyde 3-phosphate + Sedoheptulose 7-phosphate <=> D-Xylulose 5-phosphate + D-Ribose 5-phosphate. Sedoheptulose 7-phosphate + D-Glyceraldehyde 3-phosphate <=> D-Ribose 5-phosphate + D-Xylulose 5-phosphate (R01641, EC 2.2.1.1). Catalysed by transketolase: L1224_00798.
  D-Ribose 5-phosphate <=> D-Ribulose 5-phosphate (R01056, EC 5.3.1.6). Catalysed by ribose 5-phosphate isomerase A: L1224_00216.
  D-Glyceraldehyde 3-phosphate + Sedoheptulose 7-phosphate <=> D-Erythrose 4-phosphate + D-Fructose 6-phosphate. Sedoheptulose 7-phosphate + D-Glyceraldehyde 3-phosphate <=> D-Erythrose 4-phosphate + D-Fructose 6-phosphate (R08575, EC 2.2.1.2). Catalysed by transaldolase: L1224_00318.
  D-Fructose 6-phosphate <=> D-Fructose 1,6-bisphosphate. Diphosphate + D-Fructose 6-phosphate <=> Orthophosphate + D-Fructose 1,6-bisphosphate (R00764, EC 2.7.1.90). Catalysed by diphosphate-dependent phosphofructokinase: L1224_00208.
  2-Oxoadipate <=> Glutaryl-CoA. 2-Oxoadipate + CoA + NAD+ <=> Glutaryl-CoA + CO2 + NADH + H+ (R01933, EC 1.2.1.-). Catalysed by dihydrolipoyl dehydrogenase: L1224_00585; 2-oxoglutarate dehydrogenase E2 component (dihydrolipoamide succinyltransferase): L1224_00057, L1224_00415.
  Indole <=> L-Tryptophan. L-Serine + Indole <=> L-Tryptophan + H2O (R00674, EC 4.2.1.20). Catalysed by tryptophan synthase alpha chain: L1224_00171; tryptophan synthase beta chain: L1224_00170.
  L-Arginine <=> Agmatine. L-Arginine <=> Agmatine + CO2 (R00566, EC 4.1.1.19). Catalysed by arginine decarboxylase: L1224_00387.
  (S)-Malate <=> Fumarate. (S)-Malate <=> Fumarate + H2O (R01082, EC 4.2.1.2). Catalysed by fumarate hydratase, class II: L1224_00913.
  alpha-D-Glucose 6-phosphate <=> beta-D-Glucose 6-phosphate (R02739, EC 5.3.1.9). Catalysed by glucose-6-phosphate isomerase: L1224_00392.
  beta-D-Glucose 6-phosphate <=> D-Glucono-1,5-lactone 6-phosphate. beta-D-Glucose 6-phosphate + NADP+ <=> D-Glucono-1,5-lactone 6-phosphate + NADPH + H+ (R02736, EC 1.1.1.363, 1.1.1.49). Catalysed by glucose-6-phosphate 1-dehydrogenase: L1224_00186.
  D-Glucono-1,5-lactone 6-phosphate <=> 6-Phospho-D-gluconate. D-Glucono-1,5-lactone 6-phosphate + H2O <=> 6-Phospho-D-gluconate (R02035, EC 3.1.1.31). Catalysed by 6-phosphogluconolactonase: L1224_00187.
  6-Phospho-D-gluconate <=> D-Ribulose 5-phosphate. 6-Phospho-D-gluconate + NADP+ <=> D-Ribulose 5-phosphate + CO2 + NADPH + H+ (R01528, EC 1.1.1.44). Catalysed by 6-phosphogluconate dehydrogenase: L1224_00066.
  6-Phospho-D-gluconate <=> D-Ribulose 5-phosphate. 6-Phospho-D-gluconate + NAD+ <=> D-Ribulose 5-phosphate + CO2 + NADH + H+ (R10221, EC 1.1.1.343). Catalysed by 6-phosphogluconate dehydrogenase: L1224_00066.
  beta-D-Glucose 6-phosphate <=> D-Glucono-1,5-lactone 6-phosphate. beta-D-Glucose 6-phosphate + NAD+ <=> D-Glucono-1,5-lactone 6-phosphate + NADH + H+ (R10907, EC 1.1.1.363). Catalysed by glucose-6-phosphate 1-dehydrogenase: L1224_00186.
  alpha-D-Glucose 6-phosphate <=> beta-D-Fructose 6-phosphate (R02740, EC 5.3.1.9). Catalysed by glucose-6-phosphate isomerase: L1224_00392.
  alpha-D-Glucose 6-phosphate <=> D-Fructose 6-phosphate (R13199, EC 5.3.1.9). Catalysed by glucose-6-phosphate isomerase: L1224_00392.
  D-Glucose 6-phosphate <=> D-Fructose 6-phosphate (R00771, EC 5.3.1.9). Catalysed by glucose-6-phosphate isomerase: L1224_00392.
  Starch <=> D-Glucose 1-phosphate. Starch + Orthophosphate <=> Amylose + D-Glucose 1-phosphate (R02111, EC 2.4.1.1). Catalysed by glycogen phosphorylase: L1224_00253; 4-alpha-glucanotransferase: L1224_00088.
  Succinate <=> Succinyl-CoA. ATP + Succinate + CoA <=> ADP + Orthophosphate + Succinyl-CoA (R00405, EC 6.2.1.5). Catalysed by succinyl-CoA synthetase alpha subunit: L1224_00876; succinyl-CoA synthetase beta subunit: L1224_00875.
  Succinate <=> Fumarate. Quinone + Succinate <=> Hydroquinone + Fumarate (R02164, EC 1.3.5.1). Catalysed by succinate dehydrogenase flavoprotein subunit: L1224_00620; succinate dehydrogenase iron-sulfur subunit: L1224_00619; succinate dehydrogenase cytochrome b subunit: L1224_00621.
  Fe-coproporphyrin III <=> Coproporphyrin III. Fe-coproporphyrin III + 2 H+ <=> Coproporphyrin III + Fe2+ (R11329, EC 4.99.1.9). Catalysed by protoporphyrin/coproporphyrin ferrochelatase: L1224_00510.
  Aminofructose 6-phosphate <=> Iminoerythrose 4-phosphate. Aminofructose 6-phosphate + D-Ribose 5-phosphate <=> Iminoerythrose 4-phosphate + Sedoheptulose 7-phosphate (R06590, EC 2.2.1.1). Catalysed by transketolase: L1224_00798.
  AMP <=> ADP. ATP + AMP <=> 2 ADP (R00127, EC 2.7.4.3). Catalysed by adenylate kinase: L1224_00130.
  Xanthosine 5'-phosphate <=> Xanthosine. Xanthosine 5'-phosphate + H2O <=> Xanthosine + Orthophosphate (R02719, EC 3.1.3.5). Catalysed by 5'/3'-nucleotidase: L1224_00221.
  L-Leucine <=> 4-Methyl-2-oxopentanoate. L-Leucine + H2O + NAD+ <=> 4-Methyl-2-oxopentanoate + Ammonia + NADH + H+ (R01088, EC 1.4.1.9). Catalysed by leucine dehydrogenase: L1224_00822.
  Apo-[acyl-carrier protein] <=> Acyl-carrier protein. CoA + Apo-[acyl-carrier protein] <=> Adenosine 3',5'-bisphosphate + Acyl-carrier protein (R01625, EC 2.7.8.7). Catalysed by holo-[acyl-carrier protein] synthase: L1224_00101.
  2-Octaprenyl-6-methoxy-1,4-benzoquinone <=> 2-Octaprenyl-3-methyl-6-methoxy-1,4-benzoquinone. 2-Octaprenyl-6-methoxy-1,4-benzoquinone + S-Adenosyl-L-methionine <=> 2-Octaprenyl-3-methyl-6-methoxy-1,4-benzoquinone + S-Adenosyl-L-homocysteine (R04990). Catalysed by demethylmenaquinone methyltransferase / 2-methoxy-6-polyprenyl-1,4-benzoquinol methylase: L1224_00447.
  (S)-3-Methyl-2-oxopentanoic acid + Enzyme N6-(lipoyl)lysine <=> [Dihydrolipoyllysine-residue (2-methylpropanoyl)transferase] S-(2-methylbutanoyl)dihydrolipoyllysine + CO2 (R04225, EC 1.2.4.4). Catalysed by 2-oxoisovalerate dehydrogenase E1 component: L1224_00352.
  Enzyme N6-(dihydrolipoyl)lysine + NAD+ <=> Enzyme N6-(lipoyl)lysine + NADH + H+ (R07618, EC 1.8.1.4). Catalysed by dihydrolipoyl dehydrogenase: L1224_00585.

Other genes on the map:
  L1224_00863: putative glycerol-3-phosphate acyltransferase PlsX [K03621; EC 2.3.1.274]

Modules complete in this genome:
  Shikimate pathway, phosphoenolpyruvate + erythrose-4P => chorismate (M00022)
  Heme biosynthesis, plants and bacteria, glutamate => heme (M00121)
